Pyruvate metabolism in an organism or community that the file does not name
Subsystem of NT5011 (franciscozorrilla/melanie_screen_GEMs), a genome-scale metabolic model of an organism or community that the file does not name. It holds 9 reactions and 9 genes.
The model file names no subsystems; reactions are grouped by the subsystem or pathway that their identifiers have in BiGG, VMH, KEGG or MetaCyc, so a group may be only a fragment of its pathway.

1. Acetaldehyde dehydrogenase (acetylating), EC 1.2.1.10
   Acetaldehyde + Coenzyme A + Nicotinamide adenine dinucleotide <-> Acetyl-CoA + H+ + Nicotinamide adenine dinucleotide - reduced  (cytosol)
   Genes: NZ_LR027880_1_2623

2. Phosphotransacetylase, EC 2.3.1.8
   Acetyl-CoA + Phosphate <-> Acetyl phosphate + Coenzyme A  (cytosol)
   Genes: NZ_LR027880_1_141

3. Acetate kinase, EC 2.7.2.15
   Acetate + ATP <-> Acetyl phosphate + ADP  (cytosol)
   Genes: NZ_LR027880_1_3042

4. Aldose reductase (acetol)
   Acetol + H+ + Nicotinamide adenine dinucleotide phosphate - reduced -> (S)-Propane-1,2-diol + Nicotinamide adenine dinucleotide phosphate  (cytosol)

5. D-Lactaldehyde NAD+ oxidoreductase (glutathione-formylating)
   Reduced glutathione + D-Lactaldehyde + Nicotinamide adenine dinucleotide <-> H+ + (R)-S-Lactoylglutathione + Nicotinamide adenine dinucleotide - reduced  (cytosol)

6. D-lactate dehydrogenase, EC 1.1.1.28
   D-Lactate + Nicotinamide adenine dinucleotide <-> H+ + Nicotinamide adenine dinucleotide - reduced + Pyruvate  (cytosol)

7. Pyruvate formate lyase, EC 2.3.1.54
   Coenzyme A + Pyruvate -> Acetyl-CoA + Formate  (cytosol)
   Genes: NZ_LR027880_1_3312 or NZ_LR027880_1_3313

8. Sodium transport out via ABC system, EC 3.6.3.15, 3.6.3.7
   ATP [cytosol] + H2O [cytosol] + Sodium [cytosol] -> ADP [cytosol] + H+ [cytosol] + Phosphate [cytosol] + Sodium [extracellular space]
   Genes: NZ_LR027880_1_3152 and NZ_LR027880_1_3153

9. Oxaloacetate decarboxylase, EC 4.1.1.3
   H+ + Oxaloacetate -> CO2 + Pyruvate  (cytosol)
   Genes: NZ_LR027880_1_2069 or (NZ_LR027880_1_2069 and NZ_LR027880_1_2070)